Glycerophospholipid Metabolism in Escherichia coli (genome 562.28698) (part 1 of 2)
Subsystem of BiGGr 562_28698, a genome-scale metabolic model of Escherichia coli (genome 562.28698). It holds 246 reactions and 24 genes.
The model file names no subsystems; reactions are grouped by the subsystem or pathway that their identifiers have in BiGG, VMH, KEGG or MetaCyc, so a group may be only a fragment of its pathway.

1. Glycerophosphodiester phosphodiesterase (Glycerophosphocholine), EC 3.1.4.2, 3.1.4.46
   choline alfoscerate + H2O => choline + sn-glycerol 3-phosphate(2-) + hydron  (cytosol)
   Genes: NGEAGJBI_01362

2. Phosphatidylglycerol synthase (n-C18:0)
   CDP-1,2-dioctadecanoylglycerol + sn-glycerol 3-phosphate(2-) => Phosphatidylglycerophosphate (dioctadecanoyl, n-C18:0) + cytidine 5'-monophosphate(2-) + hydron  (cytosol)
   Genes: NGEAGJBI_04298

3. Phosphatidylglycerol phosphate phosphatase (n-C18:0)
   Phosphatidylglycerophosphate (dioctadecanoyl, n-C18:0) + H2O => Phosphatidylglycerol (dioctadecanoyl, n-C18:0) + phosphate  (cytosol)
   Genes: NGEAGJBI_02287 or NGEAGJBI_03477

4. Lysophospholipase L2 (acyltransferase, 2-acyl-glycerophosphoglycerol, n-C18:0)
   2-Acyl-sn-glycero-3-phosphoglycerol (n-C18:0) + Phosphatidylglycerol (dioctadecanoyl, n-C18:0) => Acyl phosphatidylglycerol (n-C18:0) + sn-glycero-3-phosphoglycerol(1-)  (cytosol)
   Genes: NGEAGJBI_00953

5. Glycerophosphodiester phosphodiesterase (Glycerophosphoglycerol), EC 3.1.4.46
   sn-glycero-3-phosphoglycerol(1-) + H2O => sn-glycerol 3-phosphate(2-) + glycerol + hydron  (cytosol)
   Genes: NGEAGJBI_01362

6. Glycerol-3-phosphate acyltransferase (C14:1)
   Cis-tetradec-7-enoyl-[acyl-carrier protein] (n-C14:1) + sn-glycerol 3-phosphate(2-) => 1-tetradec-7-enoyl-sn-glycerol 3-phosphate + Acyl carrier protein  (cytosol)
   Genes: NGEAGJBI_03145 and NGEAGJBI_00716

7. 1-tetradec-7-enoyl-sn-glycerol 3-phosphate O-acyltransferase (n-C14:1)
   1-tetradec-7-enoyl-sn-glycerol 3-phosphate + Cis-tetradec-7-enoyl-[acyl-carrier protein] (n-C14:1) => Acyl carrier protein + 1,2-ditetradec-7-enoyl-sn-glycerol 3-phosphate  (cytosol)
   Genes: NGEAGJBI_00300

8. CDP-diacylglycerol synthetase (n-C14:1)
   1,2-ditetradec-7-enoyl-sn-glycerol 3-phosphate + CTP(4-) + hydron => CDP-1,2-ditetradec-7-enoylglycerol + diphosphate(3-)  (cytosol)
   Genes: NGEAGJBI_02069

9. CDP-Diacylglycerol pyrophostatase (n-C14:1)
   CDP-1,2-ditetradec-7-enoylglycerol + H2O => 1,2-ditetradec-7-enoyl-sn-glycerol 3-phosphate + cytidine 5'-monophosphate(2-) + 2 hydron  (cytosol)
   Genes: NGEAGJBI_00858

10. Phosphatidate phosphatase (n-C14:1)
   1,2-ditetradec-7-enoyl-sn-glycerol 3-phosphate + H2O => 1,2-di-(7Z-tetradecenoyl)-sn-glycerol + phosphate  (cytosol)
   Genes: NGEAGJBI_03477

11. Diacylglycerol kinase (n-C14:1)
   1,2-di-(7Z-tetradecenoyl)-sn-glycerol + ATP(4-) => 1,2-ditetradec-7-enoyl-sn-glycerol 3-phosphate + ADP(3-) + hydron  (cytosol)
   Genes: NGEAGJBI_00715

12. CDP-diacylglycerol synthetase (n-C16:0), EC 2.7.7.41
   CTP(4-) + hydron + 1,2-dihexadecanoyl-sn-glycerol-3-phosphate(2-) => CDP-dipalmitoyl-sn-glycerol(2-) + diphosphate(3-)  (cytosol)
   Genes: NGEAGJBI_02069

13. CDP-Diacylglycerol pyrophostatase (n-C16:0), EC 3.6.1.26
   CDP-dipalmitoyl-sn-glycerol(2-) + H2O => cytidine 5'-monophosphate(2-) + 2 hydron + 1,2-dihexadecanoyl-sn-glycerol-3-phosphate(2-)  (cytosol)
   Genes: NGEAGJBI_00858

14. CDP-diacylglycerol synthetase (n-C16:1)
   1,2-dihexadec-9-enoyl-sn-glycerol 3-phosphate + CTP(4-) + hydron => CDP-1,2-dihexadec-9-enoylglycerol + diphosphate(3-)  (cytosol)
   Genes: NGEAGJBI_02069

15. CDP-Diacylglycerol pyrophostatase (n-C16:1)
   CDP-1,2-dihexadec-9-enoylglycerol + H2O => 1,2-dihexadec-9-enoyl-sn-glycerol 3-phosphate + cytidine 5'-monophosphate(2-) + 2 hydron  (cytosol)
   Genes: NGEAGJBI_00858

16. Phosphatidate phosphatase (n-C16:1)
   1,2-dihexadec-9-enoyl-sn-glycerol 3-phosphate + H2O => 1,2-di-palmitoleoyl-2-sn-glycerol + phosphate  (cytosol)
   Genes: NGEAGJBI_03477

17. Diacylglycerol kinase (n-C16:1)
   1,2-di-palmitoleoyl-2-sn-glycerol + ATP(4-) => 1,2-dihexadec-9-enoyl-sn-glycerol 3-phosphate + ADP(3-) + hydron  (cytosol)
   Genes: NGEAGJBI_00715

18. CDP-diacylglycerol synthetase (n-C18:1)
   1,2-dioctadec-11-enoyl-sn-glycerol 3-phosphate + CTP(4-) + hydron => CDP-1,2-dioctadec-11-enoylglycerol + diphosphate(3-)  (cytosol)
   Genes: NGEAGJBI_02069

19. CDP-Diacylglycerol pyrophostatase (n-C18:1)
   CDP-1,2-dioctadec-11-enoylglycerol + H2O => 1,2-dioctadec-11-enoyl-sn-glycerol 3-phosphate + cytidine 5'-monophosphate(2-) + 2 hydron  (cytosol)
   Genes: NGEAGJBI_00858

20. Phosphatidate phosphatase (n-C18:1)
   1,2-dioctadec-11-enoyl-sn-glycerol 3-phosphate + H2O => 1,2-di-[(11Z)-octadecenoyl]glycerol + phosphate  (cytosol)
   Genes: NGEAGJBI_03477

21. Diacylglycerol kinase (n-C18:1)
   1,2-di-[(11Z)-octadecenoyl]glycerol + ATP(4-) => 1,2-dioctadec-11-enoyl-sn-glycerol 3-phosphate + ADP(3-) + hydron  (cytosol)
   Genes: NGEAGJBI_00715

22. CDP-diacylglycerol synthetase (n-C14:0)
   CTP(4-) + hydron + 1,2-dimyrsitoylphosphatidate(2-) => CDP-1,2-ditetradecanoylglycerol + diphosphate(3-)  (cytosol)
   Genes: NGEAGJBI_02069

23. Phosphatidylserine syntase (n-C14:0)
   CDP-1,2-ditetradecanoylglycerol + L-serine => Phosphatidylserine (ditetradecanoyl, n-C14:0) + cytidine 5'-monophosphate(2-) + hydron  (cytosol)
   Genes: NGEAGJBI_05071

24. Phosphatidylserine decarboxylase (n-C14:0)
   Phosphatidylserine (ditetradecanoyl, n-C14:0) + hydron => Phosphatidylethanolamine (ditetradecanoyl, n-C14:0) + CO2  (cytosol)
   Genes: NGEAGJBI_01572

25. CDP-diacylglycerol synthetase (n-C18:0)
   1,2-dioctadecanoyl-sn-glycerol 3-phosphate + CTP(4-) + hydron => CDP-1,2-dioctadecanoylglycerol + diphosphate(3-)  (cytosol)
   Genes: NGEAGJBI_02069

26. Phosphatidylserine syntase (n-C18:0)
   CDP-1,2-dioctadecanoylglycerol + L-serine => Phosphatidylserine (dioctadecanoyl, n-C18:0) + cytidine 5'-monophosphate(2-) + hydron  (cytosol)
   Genes: NGEAGJBI_05071

27. Phosphatidylserine decarboxylase (n-C18:0)
   Phosphatidylserine (dioctadecanoyl, n-C18:0) + hydron => CO2 + 1,2-distearoylphosphatidylethanolamine zwitterion  (cytosol)
   Genes: NGEAGJBI_01572

28. aldose reductase (acetol)
   hydroxyacetone + hydron + NADH(2-) => (R)-propane-1,2-diol + NAD(1-)  (cytosol)
   Genes: NGEAGJBI_00826

29. Phosphatidylserine decarboxylase (n-C16:0)
   Phosphatidylserine (dihexadecanoyl, n-C16:0) + hydron => CO2 + 1,2-dihexadecanoyl-sn-glycero-3-phosphoethanolamine zwitterion  (cytosol)
   Genes: NGEAGJBI_01572

30. Phosphatidylserine decarboxylase (n-C16:1)
   Phosphatidylserine (dihexadec-9-enoyl, n-C16:1) + hydron => Phosphatidylethanolamine (dihexadec-9enoyl, n-C16:1) + CO2  (cytosol)
   Genes: NGEAGJBI_01572

31. Cyclopropane fatty acid synthase (Phosphatidylethanolamine, n-C16:0)
   Phosphatidylethanolamine (dihexadec-9enoyl, n-C16:1) + 2 (S)-S-adenosyl-L-methionine => Cyclopropane phosphatidylethanolamine (dihexadec-9,10-cyclo-anoyl, n-C16:0 cyclo) + 2 S-adenosyl-L-homocysteine zwitterion + 2 hydron  (cytosol)
   Genes: NGEAGJBI_03969

32. Phosphatidylserine decarboxylase (n-C14:1)
   Phosphatidylserine (ditetradec-7-enoyl, n-C14:1) + hydron => Phosphatidylethanolamine (ditetradec-7-enoyl, n-C14:1) + CO2  (cytosol)
   Genes: NGEAGJBI_01572

33. Phosphatidylserine decarboxylase (n-C12:0)
   Phosphatidylserine (didodecanoyl, n-C12:0) + hydron => Phosphatidylethanolamine (didodecanoyl, n-C12:0) + CO2  (cytosol)
   Genes: NGEAGJBI_01572

34. CDP-diacylglycerol synthetase (n-C12:0)
   1,2-didodecanoyl-sn-glycerol 3-phosphate + CTP(4-) + hydron => CDP-1,2-didodecanoylglycerol + diphosphate(3-)  (cytosol)
   Genes: NGEAGJBI_02069

35. Phosphatidylglycerol synthase (n-C12:0)
   CDP-1,2-didodecanoylglycerol + sn-glycerol 3-phosphate(2-) => Phosphatidylglycerophosphate (didodecanoyl, n-C12:0) + cytidine 5'-monophosphate(2-) + hydron  (cytosol)
   Genes: NGEAGJBI_04298

36. Phosphatidylglycerol phosphate phosphatase (n-C14:0)
   Phosphatidylglycerophosphate (didodecanoyl, n-C12:0) + H2O => Phosphatidylglycerol (didodecanoyl, n-C12:0) + phosphate  (cytosol)
   Genes: NGEAGJBI_02287 or NGEAGJBI_03477

37. Lysophospholipase L2 (acyltransferase, 2-acyl-glycerophosphoglycerol, n-C12:0)
   2-Acyl-sn-glycero-3-phosphoglycerol (n-C12:0) + Phosphatidylglycerol (didodecanoyl, n-C12:0) => Acyl phosphatidylglycerol (n-C12:0) + sn-glycero-3-phosphoglycerol(1-)  (cytosol)
   Genes: NGEAGJBI_00953

38. Lysophospholipase L2 (acyltransferase, 2-acyl-glycerophosphoethanolamine, n-C12:0)
   2-Acyl-sn-glycero-3-phosphoethanolamine (n-C12:0) + Phosphatidylglycerol (didodecanoyl, n-C12:0) => Acyl phosphatidylglycerol (n-C12:0) + glycerophosphatidylethanolamine  (cytosol)
   Genes: NGEAGJBI_00953

39. Glycerophosphodiester phosphodiesterase (Glycerophosphoethanolamine), EC 3.1.4.2, 3.1.4.46
   glycerophosphatidylethanolamine + H2O => ethanolaminium(1+) + sn-glycerol 3-phosphate(2-) + hydron  (cytosol)
   Genes: NGEAGJBI_01362

40. Glycerol-3-phosphate acyltransferase (C18:1)
   Cis-octadec-11-enoyl-[acyl-carrier protein] (n-C18:1) + sn-glycerol 3-phosphate(2-) => 1-octadec-11-enoyl-sn-glycerol 3-phosphate + Acyl carrier protein  (cytosol)
   Genes: NGEAGJBI_03145 and NGEAGJBI_00716

41. 1-octadec-7-enoyl-sn-glycerol 3-phosphate O-acyltransferase (n-C18:1)
   1-octadec-11-enoyl-sn-glycerol 3-phosphate + Cis-octadec-11-enoyl-[acyl-carrier protein] (n-C18:1) => Acyl carrier protein + 1,2-dioctadec-11-enoyl-sn-glycerol 3-phosphate  (cytosol)
   Genes: NGEAGJBI_00300

42. Phosphatidylglycerol synthase (n-C14:1)
   CDP-1,2-ditetradec-7-enoylglycerol + sn-glycerol 3-phosphate(2-) => Phosphatidylglycerophosphate (ditetradec-7-enoyl, n-C14:1) + cytidine 5'-monophosphate(2-) + hydron  (cytosol)
   Genes: NGEAGJBI_04298

43. Phosphatidylglycerol phosphate phosphatase (n-C14:1)
   Phosphatidylglycerophosphate (ditetradec-7-enoyl, n-C14:1) + H2O => Phosphatidylglycerol (ditetradec-7-enoyl, n-C14:1) + phosphate  (cytosol)
   Genes: NGEAGJBI_02287 or NGEAGJBI_03477

44. Lysophospholipase L2 (acyltransferase, 2-acyl-glycerophosphoglycerol, n-C14:1)
   2-Acyl-sn-glycero-3-phosphoglycerol (n-C14:1) + Phosphatidylglycerol (ditetradec-7-enoyl, n-C14:1) => Acyl phosphatidylglycerol (n-C14:1) + sn-glycero-3-phosphoglycerol(1-)  (cytosol)
   Genes: NGEAGJBI_00953

45. Lysophospholipase L2 (acyltransferase, 2-acyl-glycerophosphoethanolamine, n-C14:1)
   2-Acyl-sn-glycero-3-phosphoethanolamine (n-C14:1) + Phosphatidylglycerol (ditetradec-7-enoyl, n-C14:1) => Acyl phosphatidylglycerol (n-C14:1) + glycerophosphatidylethanolamine  (cytosol)
   Genes: NGEAGJBI_00953

46. Phosphatidylserine decarboxylase (n-C18:1)
   Phosphatidylserine (dioctadec-11-enoyl, n-C18:1) + hydron => Phosphatidylethanolamine (dioctadec-11-enoyl, n-C18:1) + CO2  (cytosol)
   Genes: NGEAGJBI_01572

47. Cyclopropane fatty acid synthase (Phosphatidylethanolamine, n-C18:0)
   Phosphatidylethanolamine (dioctadec-11-enoyl, n-C18:1) + 2 (S)-S-adenosyl-L-methionine => Cyclopropane phosphatidylethanolamine (dioctadec-11,12-cyclo-anoyl, n-C18:0 cyclo) + 2 S-adenosyl-L-homocysteine zwitterion + 2 hydron  (cytosol)
   Genes: NGEAGJBI_03969

48. Acyl-(acyl carrier protein):phosphate acyltransferase (C14:0)
   Myristoyl-ACP (n-C14:0ACP) + hydron + phosphate => Acyl carrier protein + Tetradecanoyl-phosphate (n-C14:0)  (cytosol)
   Genes: NGEAGJBI_03145 and NGEAGJBI_03141

49. Acyl-phosphate:glycerol-3-phosphate acyltransferase (C14:0)
   Tetradecanoyl-phosphate (n-C14:0) + sn-glycerol 3-phosphate(2-) => 1-tetradecanoyl-sn-glycerol 3-phosphate + hydron + phosphate  (cytosol)
   Genes: NGEAGJBI_00343

50. 1-tetradecanoyl-sn-glycerol 3-phosphate O-acyltransferase (n-C14:0)
   1-tetradecanoyl-sn-glycerol 3-phosphate + Myristoyl-ACP (n-C14:0ACP) => Acyl carrier protein + 1,2-dimyrsitoylphosphatidate(2-)  (cytosol)
   Genes: NGEAGJBI_00300

51. Phosphatidate phosphatase (n-C14:0)
   H2O + 1,2-dimyrsitoylphosphatidate(2-) => 1,2 ditetradecanoylglycerol + phosphate  (cytosol)
   Genes: NGEAGJBI_03477

52. diacylglycerol kinase (n-C14:0)
   1,2 ditetradecanoylglycerol + ATP(4-) => ADP(3-) + hydron + 1,2-dimyrsitoylphosphatidate(2-)  (cytosol)
   Genes: NGEAGJBI_00715

53. Acyl-(acyl carrier protein):phosphate acyltransferase (C14:1)
   Cis-tetradec-7-enoyl-[acyl-carrier protein] (n-C14:1) + hydron + phosphate => Acyl carrier protein + Tetradecanoyl-phosphate (n-C14:1)  (cytosol)
   Genes: NGEAGJBI_03145 and NGEAGJBI_03141

54. Acyl-phosphate:glycerol-3-phosphate acyltransferase (C14:1)
   Tetradecanoyl-phosphate (n-C14:1) + sn-glycerol 3-phosphate(2-) => 1-tetradec-7-enoyl-sn-glycerol 3-phosphate + hydron + phosphate  (cytosol)
   Genes: NGEAGJBI_00343

55. Acyl-(acyl carrier protein):phosphate acyltransferase (C16:1)
   Cis-hexadec-9-enoyl-[acyl-carrier protein] (n-C16:1) + hydron + phosphate => Acyl carrier protein + Hexadecanoyl-phosphate (n-C16:1)  (cytosol)
   Genes: NGEAGJBI_03145 and NGEAGJBI_03141

56. Acyl-phosphate:glycerol-3-phosphate acyltransferase (C16:1)
   Hexadecanoyl-phosphate (n-C16:1) + sn-glycerol 3-phosphate(2-) => 1-hexadec-9-enoyl-sn-glycerol 3-phosphate + hydron + phosphate  (cytosol)
   Genes: NGEAGJBI_00343

57. 1-hexadec-7-enoyl-sn-glycerol 3-phosphate O-acyltransferase (n-C16:1)
   1-hexadec-9-enoyl-sn-glycerol 3-phosphate + Cis-hexadec-9-enoyl-[acyl-carrier protein] (n-C16:1) => Acyl carrier protein + 1,2-dihexadec-9-enoyl-sn-glycerol 3-phosphate  (cytosol)
   Genes: NGEAGJBI_00300

58. Acyl-(acyl carrier protein):phosphate acyltransferase (C18:0)
   Octadecanoyl-ACP (n-C18:0ACP) + hydron + phosphate => Acyl carrier protein + Octadecanoyl-phosphate (n-C18:0)  (cytosol)
   Genes: NGEAGJBI_03145 and NGEAGJBI_03141

59. Acyl-phosphate:glycerol-3-phosphate acyltransferase (C18:0)
   Octadecanoyl-phosphate (n-C18:0) + sn-glycerol 3-phosphate(2-) => 1-stearoyl-sn-glycero-3-phosphate(2-) + hydron + phosphate  (cytosol)
   Genes: NGEAGJBI_00343

60. 1-octadecanoyl-sn-glycerol 3-phosphate O-acyltransferase (n-C18:0)
   1-stearoyl-sn-glycero-3-phosphate(2-) + Octadecanoyl-ACP (n-C18:0ACP) => Acyl carrier protein + 1,2-dioctadecanoyl-sn-glycerol 3-phosphate  (cytosol)
   Genes: NGEAGJBI_00300

61. Phosphatidate phosphatase (n-C18:0)
   1,2-dioctadecanoyl-sn-glycerol 3-phosphate + H2O => 1,2-dioctadecanoyl-sn-glycerol + phosphate  (cytosol)
   Genes: NGEAGJBI_03477

62. Diacylglycerol kinase (n-C18:0)
   1,2-dioctadecanoyl-sn-glycerol + ATP(4-) => 1,2-dioctadecanoyl-sn-glycerol 3-phosphate + ADP(3-) + hydron  (cytosol)
   Genes: NGEAGJBI_00715

63. Acyl-(acyl carrier protein):phosphate acyltransferase (C12:0)
   Dodecanoyl-ACP (n-C12:0ACP) + hydron + phosphate => Acyl carrier protein + Dodecanoly-phosphate (n-C12:0)  (cytosol)
   Genes: NGEAGJBI_03145 and NGEAGJBI_03141

64. Acyl-phosphate:glycerol-3-phosphate acyltransferase (C12:0)
   Dodecanoly-phosphate (n-C12:0) + sn-glycerol 3-phosphate(2-) => 1-lauroyl-sn-glycerol 3-phosphate(2-) + hydron + phosphate  (cytosol)
   Genes: NGEAGJBI_00343

65. 1-tetradecanoyl-sn-glycerol 3-phosphate O-acyltransferase (n-C12:0)
   1-lauroyl-sn-glycerol 3-phosphate(2-) + Dodecanoyl-ACP (n-C12:0ACP) => Acyl carrier protein + 1,2-didodecanoyl-sn-glycerol 3-phosphate  (cytosol)
   Genes: NGEAGJBI_00300

66. Phosphatidate phosphatase (n-C12:0)
   1,2-didodecanoyl-sn-glycerol 3-phosphate + H2O => 1,2-dilauroyl-sn-glycerol + phosphate  (cytosol)
   Genes: NGEAGJBI_03477

67. Diacylglycerol kinase (n-C12:0)
   1,2-dilauroyl-sn-glycerol + ATP(4-) => 1,2-didodecanoyl-sn-glycerol 3-phosphate + ADP(3-) + hydron  (cytosol)
   Genes: NGEAGJBI_00715

68. Acyl-(acyl carrier protein):phosphate acyltransferase (C16:0)
   Palmitoyl-ACP (n-C16:0ACP) + hydron + phosphate => Acyl carrier protein + Hexadecanoyl-phosphate (n-C16:0)  (cytosol)
   Genes: NGEAGJBI_03145 and NGEAGJBI_03141

69. Acylphosphatase (C16:0)
   Hexadecanoyl-phosphate (n-C16:0) + H2O => 2 hydron + hexadecanoate + phosphate  (cytosol)
   Genes: NGEAGJBI_02955

70. Acyl-(acyl carrier protein):phosphate acyltransferase (C18:1)
   Cis-octadec-11-enoyl-[acyl-carrier protein] (n-C18:1) + hydron + phosphate => Acyl carrier protein + Octadecanoyl-phosphate (n-C18:1)  (cytosol)
   Genes: NGEAGJBI_03145 and NGEAGJBI_03141

71. Acyl-phosphate:glycerol-3-phosphate acyltransferase (C18:1)
   Octadecanoyl-phosphate (n-C18:1) + sn-glycerol 3-phosphate(2-) => 1-octadec-11-enoyl-sn-glycerol 3-phosphate + hydron + phosphate  (cytosol)
   Genes: NGEAGJBI_00343

72. Acylphosphatase (C18:1)
   Octadecanoyl-phosphate (n-C18:1) + H2O => 2 hydron + oleate + phosphate  (cytosol)
   Genes: NGEAGJBI_02955

73. 2-acyl-glycerophospho-glycerol acyltransferase (n-C18:1)
   2-Acyl-sn-glycero-3-phosphoglycerol (n-C18:1) + ATP(4-) + oleate => Phosphatidylglycerol (dioctadec-11-enoyl, n-C18:1) + adenosine 5'-monophosphate(2-) + diphosphate(3-)  (cytosol)
   Genes: NGEAGJBI_00044

74. Lysophospholipase L2 (acyltransferase, 2-acyl-glycerophosphoglycerol, n-C18:1)
   2-Acyl-sn-glycero-3-phosphoglycerol (n-C18:1) + Phosphatidylglycerol (dioctadec-11-enoyl, n-C18:1) => Acyl phosphatidylglycerol (n-C18:1) + sn-glycero-3-phosphoglycerol(1-)  (cytosol)
   Genes: NGEAGJBI_00953

75. Lysophospholipase L2 (acyltransferase, 2-acyl-glycerophosphoethanolamine, n-C18:1)
   2-Acyl-sn-glycero-3-phosphoethanolamine (n-C18:1) + Phosphatidylglycerol (dioctadec-11-enoyl, n-C18:1) => Acyl phosphatidylglycerol (n-C18:1) + glycerophosphatidylethanolamine  (cytosol)
   Genes: NGEAGJBI_00953

76. Cyclopropane fatty acid synthase (Phosphatidylglycerol, n-C18:0)
   Phosphatidylglycerol (dioctadec-11-enoyl, n-C18:1) + 2 (S)-S-adenosyl-L-methionine => Cyclopropane phosphatidylglycerol (dioctadec-11,12-cyclo-anoyl, n-C18:0 cyclo) + 2 S-adenosyl-L-homocysteine zwitterion + 2 hydron  (cytosol)
   Genes: NGEAGJBI_03969

77. 2-acyl-glycerophospho-ethanolamine acyltransferase (n-C18:1)
   2-Acyl-sn-glycero-3-phosphoethanolamine (n-C18:1) + ATP(4-) + oleate => Phosphatidylethanolamine (dioctadec-11-enoyl, n-C18:1) + adenosine 5'-monophosphate(2-) + diphosphate(3-)  (cytosol)
   Genes: NGEAGJBI_00044

78. 2-acyl-glycerophospho-ethanolamine acyltransferase (n-C16:0), EC 2.3.1.40
   2-hexadecanoyl-sn-glycero-3-phosphoethanolamine zwitterion + ATP(4-) + hexadecanoate => adenosine 5'-monophosphate(2-) + 1,2-dihexadecanoyl-sn-glycero-3-phosphoethanolamine zwitterion + diphosphate(3-)  (cytosol)
   Genes: NGEAGJBI_00044

79. 2-acyl-glycerophospho-glycerol acyltransferase (n-C16:0)
   2-Acyl-sn-glycero-3-phosphoglycerol (n-C16:0) + ATP(4-) + hexadecanoate => Phosphatidylglycerol (dihexadecanoyl, n-C16:0) + adenosine 5'-monophosphate(2-) + diphosphate(3-)  (cytosol)
   Genes: NGEAGJBI_00044

80. Lysophospholipase L2 (acyltransferase, 2-acyl-glycerophosphoglycerol, n-C16:0)
   2-Acyl-sn-glycero-3-phosphoglycerol (n-C16:0) + Phosphatidylglycerol (dihexadecanoyl, n-C16:0) => Acyl phosphatidylglycerol (n-C16:0) + sn-glycero-3-phosphoglycerol(1-)  (cytosol)
   Genes: NGEAGJBI_00953

81. Lysophospholipase L2 (acyltransferase, 2-acyl-glycerophosphoethanolamine, n-C16:0)
   2-hexadecanoyl-sn-glycero-3-phosphoethanolamine zwitterion + Phosphatidylglycerol (dihexadecanoyl, n-C16:0) => Acyl phosphatidylglycerol (n-C16:0) + glycerophosphatidylethanolamine  (cytosol)
   Genes: NGEAGJBI_00953

82. Acyl-phosphate:glycerol-3-phosphate acyltransferase (C16:0)
   Hexadecanoyl-phosphate (n-C16:0) + sn-glycerol 3-phosphate(2-) => 1-palmitoyl-sn-glycerol 3-phosphate(2-) + hydron + phosphate  (cytosol)
   Genes: NGEAGJBI_00343

83. 1-hexadecanoyl-sn-glycerol 3-phosphate O-acyltransferase (n-C16:0)
   1-palmitoyl-sn-glycerol 3-phosphate(2-) + Palmitoyl-ACP (n-C16:0ACP) => Acyl carrier protein + 1,2-dihexadecanoyl-sn-glycerol-3-phosphate(2-)  (cytosol)
   Genes: NGEAGJBI_00300

84. Phosphatidate phosphatase (n-C16:0), EC 3.1.3.4
   H2O + 1,2-dihexadecanoyl-sn-glycerol-3-phosphate(2-) => 1,2-dipalmitoyl-sn-glycerol + phosphate  (cytosol)
   Genes: NGEAGJBI_03477

85. diacylglycerol kinase (n-C16:0), EC 2.7.1.107
   1,2-dipalmitoyl-sn-glycerol + ATP(4-) => ADP(3-) + hydron + 1,2-dihexadecanoyl-sn-glycerol-3-phosphate(2-)  (cytosol)
   Genes: NGEAGJBI_00715

86. Acylphosphatase (C12:0)
   Dodecanoly-phosphate (n-C12:0) + H2O => dodecanoate + 2 hydron + phosphate  (cytosol)
   Genes: NGEAGJBI_02955

87. 2-acyl-glycerophospho-ethanolamine acyltransferase (n-C12:0)
   2-Acyl-sn-glycero-3-phosphoethanolamine (n-C12:0) + ATP(4-) + dodecanoate => Phosphatidylethanolamine (didodecanoyl, n-C12:0) + adenosine 5'-monophosphate(2-) + diphosphate(3-)  (cytosol)
   Genes: NGEAGJBI_00044

88. 2-acyl-glycerophospho-glycerol acyltransferase (n-C12:0)
   2-Acyl-sn-glycero-3-phosphoglycerol (n-C12:0) + ATP(4-) + dodecanoate => Phosphatidylglycerol (didodecanoyl, n-C12:0) + adenosine 5'-monophosphate(2-) + diphosphate(3-)  (cytosol)
   Genes: NGEAGJBI_00044

89. Acylphosphatase (C18:0)
   Octadecanoyl-phosphate (n-C18:0) + H2O => 2 hydron + octadecanoate + phosphate  (cytosol)
   Genes: NGEAGJBI_02955

90. 2-acyl-glycerophospho-glycerol acyltransferase (n-C18:0)
   2-Acyl-sn-glycero-3-phosphoglycerol (n-C18:0) + ATP(4-) + octadecanoate => Phosphatidylglycerol (dioctadecanoyl, n-C18:0) + adenosine 5'-monophosphate(2-) + diphosphate(3-)  (cytosol)
   Genes: NGEAGJBI_00044

91. Lysophospholipase L2 (acyltransferase, 2-acyl-glycerophosphoethanolamine, n-C18:0)
   2-octadecanoyl-sn-glycero-3-phosphoethanolamine + Phosphatidylglycerol (dioctadecanoyl, n-C18:0) => Acyl phosphatidylglycerol (n-C18:0) + glycerophosphatidylethanolamine  (cytosol)
   Genes: NGEAGJBI_00953

92. 2-acyl-glycerophospho-ethanolamine acyltransferase (n-C18:0), EC 2.3.1.40
   2-octadecanoyl-sn-glycero-3-phosphoethanolamine + ATP(4-) + octadecanoate => adenosine 5'-monophosphate(2-) + 1,2-distearoylphosphatidylethanolamine zwitterion + diphosphate(3-)  (cytosol)
   Genes: NGEAGJBI_00044

93. Acylphosphatase (C16:1)
   Hexadecanoyl-phosphate (n-C16:1) + H2O => 2 hydron + palmitoleate + phosphate  (cytosol)
   Genes: NGEAGJBI_02955

94. 2-acyl-glycerophospho-ethanolamine acyltransferase (n-C16:1)
   2-Acyl-sn-glycero-3-phosphoethanolamine (n-C16:1) + ATP(4-) + palmitoleate => Phosphatidylethanolamine (dihexadec-9enoyl, n-C16:1) + adenosine 5'-monophosphate(2-) + diphosphate(3-)  (cytosol)
   Genes: NGEAGJBI_00044

95. 2-acyl-glycerophospho-glycerol acyltransferase (n-C16:1)
   2-Acyl-sn-glycero-3-phosphoglycerol (n-C16:1) + ATP(4-) + palmitoleate => Phosphatidylglycerol (dihexadec-9-enoyl, n-C16:1) + adenosine 5'-monophosphate(2-) + diphosphate(3-)  (cytosol)
   Genes: NGEAGJBI_00044

96. Lysophospholipase L2 (acyltransferase, 2-acyl-glycerophosphoglycerol, n-C16:1)
   2-Acyl-sn-glycero-3-phosphoglycerol (n-C16:1) + Phosphatidylglycerol (dihexadec-9-enoyl, n-C16:1) => Acyl phosphatidylglycerol (n-C16:1) + sn-glycero-3-phosphoglycerol(1-)  (cytosol)
   Genes: NGEAGJBI_00953

97. Cyclopropane fatty acid synthase (Phosphatidylglycerol, n-C16:0)
   Phosphatidylglycerol (dihexadec-9-enoyl, n-C16:1) + 2 (S)-S-adenosyl-L-methionine => Cyclopropane phosphatidylglycerol (dihexadec-9,10-cyclo-anoyl, n-C16:0 cyclo) + 2 S-adenosyl-L-homocysteine zwitterion + 2 hydron  (cytosol)
   Genes: NGEAGJBI_03969

98. Lysophospholipase L2 (acyltransferase, 2-acyl-glycerophosphoethanolamine, n-C16:1)
   2-Acyl-sn-glycero-3-phosphoethanolamine (n-C16:1) + Phosphatidylglycerol (dihexadec-9-enoyl, n-C16:1) => Acyl phosphatidylglycerol (n-C16:1) + glycerophosphatidylethanolamine  (cytosol)
   Genes: NGEAGJBI_00953

99. Acylphosphatase (C14:1)
   Tetradecanoyl-phosphate (n-C14:1) + H2O => 2 hydron + phosphate + myristoleate  (cytosol)
   Genes: NGEAGJBI_02955

100. 2-acyl-glycerophospho-ethanolamine acyltransferase (n-C14:1)
   2-Acyl-sn-glycero-3-phosphoethanolamine (n-C14:1) + ATP(4-) + myristoleate => Phosphatidylethanolamine (ditetradec-7-enoyl, n-C14:1) + adenosine 5'-monophosphate(2-) + diphosphate(3-)  (cytosol)
   Genes: NGEAGJBI_00044

101. 2-acyl-glycerophospho-glycerol acyltransferase (n-C14:1)
   2-Acyl-sn-glycero-3-phosphoglycerol (n-C14:1) + ATP(4-) + myristoleate => Phosphatidylglycerol (ditetradec-7-enoyl, n-C14:1) + adenosine 5'-monophosphate(2-) + diphosphate(3-)  (cytosol)
   Genes: NGEAGJBI_00044

102. Acylphosphatase (C14:0)
   Tetradecanoyl-phosphate (n-C14:0) + H2O => 2 hydron + phosphate + tetradecanoate  (cytosol)
   Genes: NGEAGJBI_02955

103. 2-acyl-glycerophospho-ethanolamine acyltransferase (n-C14:0)
   PE(0:0/14:0) + ATP(4-) + tetradecanoate => Phosphatidylethanolamine (ditetradecanoyl, n-C14:0) + adenosine 5'-monophosphate(2-) + diphosphate(3-)  (cytosol)
   Genes: NGEAGJBI_00044

104. 2-acyl-glycerophospho-glycerol acyltransferase (n-C14:0)
   2-Acyl-sn-glycero-3-phosphoglycerol (n-C14:0) + ATP(4-) + tetradecanoate => Phosphatidylglycerol (ditetradecanoyl, n-C14:0) + adenosine 5'-monophosphate(2-) + diphosphate(3-)  (cytosol)
   Genes: NGEAGJBI_00044

105. Lysophospholipase L2 (acyltransferase, 2-acyl-glycerophosphoglycerol, n-C14:0)
   2-Acyl-sn-glycero-3-phosphoglycerol (n-C14:0) + Phosphatidylglycerol (ditetradecanoyl, n-C14:0) => Acyl phosphatidylglycerol (n-C14:0) + sn-glycero-3-phosphoglycerol(1-)  (cytosol)
   Genes: NGEAGJBI_00953

106. Lysophospholipase L2 (acyltransferase, 2-acyl-glycerophosphoethanolamine, n-C14:0)
   PE(0:0/14:0) + Phosphatidylglycerol (ditetradecanoyl, n-C14:0) => Acyl phosphatidylglycerol (n-C14:0) + glycerophosphatidylethanolamine  (cytosol)
   Genes: NGEAGJBI_00953

107. Glycerol-3-phosphate acyltransferase (C14:0)
   Myristoyl-ACP (n-C14:0ACP) + sn-glycerol 3-phosphate(2-) => 1-tetradecanoyl-sn-glycerol 3-phosphate + Acyl carrier protein  (cytosol)
   Genes: NGEAGJBI_03145 and NGEAGJBI_00716

108. Glycerol-3-phosphate acyltransferase (C16:0)
   Palmitoyl-ACP (n-C16:0ACP) + sn-glycerol 3-phosphate(2-) => 1-palmitoyl-sn-glycerol 3-phosphate(2-) + Acyl carrier protein  (cytosol)
   Genes: NGEAGJBI_03145 and NGEAGJBI_00716

109. Glycerol-3-phosphate acyltransferase (C16:1)
   Cis-hexadec-9-enoyl-[acyl-carrier protein] (n-C16:1) + sn-glycerol 3-phosphate(2-) => 1-hexadec-9-enoyl-sn-glycerol 3-phosphate + Acyl carrier protein  (cytosol)
   Genes: NGEAGJBI_03145 and NGEAGJBI_00716

110. Phosphatidylglycerol synthase (n-C16:0)
   CDP-dipalmitoyl-sn-glycerol(2-) + sn-glycerol 3-phosphate(2-) => Phosphatidylglycerophosphate (dihexadecanoyl, n-C16:0) + cytidine 5'-monophosphate(2-) + hydron  (cytosol)
   Genes: NGEAGJBI_04298

111. Phosphatidylglycerol phosphate phosphatase (n-C16:0)
   Phosphatidylglycerophosphate (dihexadecanoyl, n-C16:0) + H2O => Phosphatidylglycerol (dihexadecanoyl, n-C16:0) + phosphate  (cytosol)
   Genes: NGEAGJBI_02287 or NGEAGJBI_03477

112. Phosphatidylglycerol synthase (n-C16:1)
   CDP-1,2-dihexadec-9-enoylglycerol + sn-glycerol 3-phosphate(2-) => Phosphatidylglycerophosphate (dihexadec-9-enoyl, n-C16:1) + cytidine 5'-monophosphate(2-) + hydron  (cytosol)
   Genes: NGEAGJBI_04298

113. Phosphatidylglycerol phosphate phosphatase (n-C16:1)
   Phosphatidylglycerophosphate (dihexadec-9-enoyl, n-C16:1) + H2O => Phosphatidylglycerol (dihexadec-9-enoyl, n-C16:1) + phosphate  (cytosol)
   Genes: NGEAGJBI_02287 or NGEAGJBI_03477

114. Phosphatidylglycerol synthase (n-C14:0)
   CDP-1,2-ditetradecanoylglycerol + sn-glycerol 3-phosphate(2-) => Phosphatidylglycerophosphate (ditetradecanoyl, n-C14:0) + cytidine 5'-monophosphate(2-) + hydron  (cytosol)
   Genes: NGEAGJBI_04298

115. Phosphatidylglycerol phosphate phosphatase (n-C14:0)
   Phosphatidylglycerophosphate (ditetradecanoyl, n-C14:0) + H2O => Phosphatidylglycerol (ditetradecanoyl, n-C14:0) + phosphate  (cytosol)
   Genes: NGEAGJBI_02287 or NGEAGJBI_03477

116. Phosphatidylglycerol synthase (n-C18:1)
   CDP-1,2-dioctadec-11-enoylglycerol + sn-glycerol 3-phosphate(2-) => Phosphatidylglycerophosphate (dioctadec-11-enoyl, n-C18:1) + cytidine 5'-monophosphate(2-) + hydron  (cytosol)
   Genes: NGEAGJBI_04298

117. Phosphatidylglycerol phosphate phosphatase (n-C18:1)
   Phosphatidylglycerophosphate (dioctadec-11-enoyl, n-C18:1) + H2O => Phosphatidylglycerol (dioctadec-11-enoyl, n-C18:1) + phosphate  (cytosol)
   Genes: NGEAGJBI_03477 or NGEAGJBI_02287

118. Glycerol-3-phosphate acyltransferase (C18:0)
   Octadecanoyl-ACP (n-C18:0ACP) + sn-glycerol 3-phosphate(2-) => 1-stearoyl-sn-glycero-3-phosphate(2-) + Acyl carrier protein  (cytosol)
   Genes: NGEAGJBI_03145 and NGEAGJBI_00716

119. Glycerol-3-phosphate acyltransferase (C12:0)
   Dodecanoyl-ACP (n-C12:0ACP) + sn-glycerol 3-phosphate(2-) => 1-lauroyl-sn-glycerol 3-phosphate(2-) + Acyl carrier protein  (cytosol)
   Genes: NGEAGJBI_03145 and NGEAGJBI_00716

120. CDP-Diacylglycerol pyrophostatase (n-C12:0)
   CDP-1,2-didodecanoylglycerol + H2O => 1,2-didodecanoyl-sn-glycerol 3-phosphate + cytidine 5'-monophosphate(2-) + 2 hydron  (cytosol)
   Genes: NGEAGJBI_00858